One subsystem of AGORA2 Salmonella enterica subsp enterica serovar Enteritidis str CHS4, a genome-scale metabolic model of Salmonella enterica subsp enterica serovar Enteritidis str CHS4, version 2.01: 13 reactions and 14 genes.

- N6-(1,2-Dicarboxyethyl)-AMP <=> AMP + Fumarate in the cytosol. adenylsuccinate lyase (EC 4.3.2.2), encoded by (SEEECHS4_RS39540 or WP_000423759.1) or (SEEECHS4_RS39540 or WP_000423759.1).
- (S)-2-[5-Amino-1-(5-phospho-D-ribosyl)imidazole-4-carboxamido]succinate <=> 5-Amino-1-(5-Phospho-D-ribosyl)imidazole-4-carboxamide + Fumarate in the cytosol. adenylosuccinate lyase (EC 4.3.2.2), encoded by (WP_000423759.1 or SEEECHS4_RS39540) or (WP_000423759.1 or SEEECHS4_RS39540).
- 10-Formyltetrahydrofolate + 5-Amino-1-(5-Phospho-D-ribosyl)imidazole-4-carboxamide <=> 5-Formamido-1-(5-phospho-D-ribosyl)imidazole-4-carboxamide + 5,6,7,8-Tetrahydrofolate in the cytosol. Phosphoribosylaminoimidazolecarboxamide Formyltransferase (EC 2.1.2.3), encoded by 984213.3.1756_12.peg.
- H2O + IMP <=> 5-Formamido-1-(5-phospho-D-ribosyl)imidazole-4-carboxamide in the cytosol. IMP Cyclohydrolase (EC 2.1.2.3, 3.5.4.10), encoded by 984213.3.1756_12.peg.
- L-glutamine + H2O + 5-Phospho-alpha-D-ribose 1-diphosphate => L-glutamate + Diphosphate + 5-Phospho-beta-D-ribosylamine in the cytosol. Glutamine Phosphoribosyldiphosphate Amidotransferase (EC 2.4.2.14), encoded by 984213.3.829.peg.
- ATP + Glycine + 5-Phospho-beta-D-ribosylamine => ADP + N1-(5-Phospho-D-ribosyl)glycinamide + H+ + phosphate in the cytosol. phosphoribosylglycinamide synthetase (EC 6.3.4.13), encoded by 984213.3.1757.peg.
- 10-Formyltetrahydrofolate + N1-(5-Phospho-D-ribosyl)glycinamide => N2-Formyl-N1-(5-phospho-D-ribosyl)glycinamide + H+ + 5,6,7,8-Tetrahydrofolate in the cytosol. phosphoribosylglycinamide formyltransferase, irreversible (EC 2.1.2.2), encoded by 984213.3.212_3.peg or 984213.3.3527_4.peg.
- ATP + N2-Formyl-N1-(5-phospho-D-ribosyl)glycinamide + L-glutamine + H2O => ADP + 2-(Formamido)-N1-(5-phospho-D-ribosyl)acetamidine + L-glutamate + H+ + phosphate in the cytosol. Phosphoribosylformylglycinamidine Synthase (EC 6.3.5.3), encoded by 984213.3.3124_5_6.peg or 984213.3.3124_5_6.peg.
- ATP + 2-(Formamido)-N1-(5-phospho-D-ribosyl)acetamidine => ADP + 5-amino-1-(5-phospho-D-ribosyl)imidazole + 2 H+ + phosphate in the cytosol. phosphoribosylaminoimidazole synthase (EC 6.3.3.1), encoded by 984213.3.211_8.peg.
- 5-amino-1-(5-phospho-D-ribosyl)imidazole + ATP + Bicarbonate => 5-amino-1-(5-phospho-D-ribosyl)imidazole-4-carboxylate + ADP + H+ + phosphate in the cytosol. Phosphoribosylaminoimidazole carboxylase (EC 4.1.1.21), encoded by 984213.3.1000_15.peg.
- 5-amino-1-(5-phospho-D-ribosyl)imidazole-4-carboxylate + L-aspartate + ATP => (S)-2-[5-Amino-1-(5-phospho-D-ribosyl)imidazole-4-carboxamido]succinate + ADP + H+ + phosphate in the cytosol. phosphoribosylaminoimidazolesuccinocarboxamide synthase (EC 6.3.2.6), encoded by 984213.3.194_10.peg.
- ATP + Formate + N1-(5-Phospho-D-ribosyl)glycinamide => ADP + N2-Formyl-N1-(5-phospho-D-ribosyl)glycinamide + H+ + phosphate in the cytosol. GAR transformylase-T (EC 2.1.2.-), encoded by WP_000173418.1 or SEEECHS4_RS40585.
- ATP + Inosine => ADP + H+ + IMP in the cytosol. Insosine Kinase (EC 2.7.1.73), encoded by SEEECHS4_RS28960.

Genes: SEEECHS4_RS39540, WP_000423759.1, 984213.3.1756_12.peg, 984213.3.1000_15.peg, 984213.3.212_3.peg, 984213.3.3527_4.peg, WP_000173418.1, SEEECHS4_RS40585, 984213.3.829.peg, SEEECHS4_RS28960, 984213.3.1757.peg, 984213.3.211_8.peg, 984213.3.194_10.peg, 984213.3.3124_5_6.peg

Subsystem: Purine synthesis